# Biosynthesis of amino acids - Salinibacter ruber M8
KEGG pathway srm01230
Organism: Salinibacter ruber M8 (Prokaryotes > Bacteria > Rhodothermota > Salinibacter)
The steps and any description are KEGG's general ones. This genome's genes are matched to them by orthology.
Class: Pathway map

This map presents a modular architecture of the biosynthesis pathways of twenty amino acids, which may be viewed as consisting of the core part and its extensions. The core part is the KEGG module for conversion of three-carbon compounds from glyceraldehyde-3P to pyruvate, together with the pathways around serine and glycine. This KEGG module is the most conserved one in the KEGG MODULE database and is found in almost all the completely sequenced genomes. The extensions are the pathways containing the reaction modules RM001, RM033, RM032, and RM002 for biosynthesis of branched-chain amino acids (left) and basic amino acids (bottom), and the pathways for biosynthesis of histidine and aromatic amino acids (top right). It is interesting to note that the so-called essential amino acids that cannot be synthesized in human and other organisms generally appear in these extensions. Furthermore, the bottom extension of basic amino acids appears to be most divergent containing multiple pathways for lysine biosynthesis and multiple gene sets for arginine biosynthesis.

Valine/isoleucine biosynthesis, pyruvate => valine / 2-oxobutanoate => isoleucine (module M00019, complete in this genome):
1) Pyruvate => (S)-2-Acetolactate. (S)-2-Acetolactate + CO2 <=> 2 Pyruvate (R00226, EC 2.2.1.6). Catalysed by acetolactate synthase I/II/III large subunit: ilvB (SRM_02366); acetolactate synthase I/III small subunit: ilvH (SRM_02367).
2) (S)-2-Acetolactate <=> 3-Hydroxy-3-methyl-2-oxobutanoic acid (R05071, EC 1.1.1.86). Catalysed by ketol-acid reductoisomerase: ilvC (SRM_02368).
3) 3-Hydroxy-3-methyl-2-oxobutanoic acid => (R)-2,3-Dihydroxy-3-methylbutanoate. (R)-2,3-Dihydroxy-3-methylbutanoate + NADP+ <=> 3-Hydroxy-3-methyl-2-oxobutanoic acid + NADPH + H+ (R04440, EC 1.1.1.86). Catalysed by ketol-acid reductoisomerase: ilvC.
* Alternative to steps 2-3: (S)-2-Acetolactate => (R)-2,3-Dihydroxy-3-methylbutanoate. (R)-2,3-Dihydroxy-3-methylbutanoate + NADP+ <=> (S)-2-Acetolactate + NADPH + H+ (R04439, EC 1.1.1.86). Catalysed by ketol-acid reductoisomerase: ilvC.
4) (R)-2,3-Dihydroxy-3-methylbutanoate => 3-Methyl-2-oxobutanoic acid. (R)-2,3-Dihydroxy-3-methylbutanoate <=> 3-Methyl-2-oxobutanoic acid + H2O (R04441, EC 4.2.1.9). Catalysed by dihydroxy-acid dehydratase: ilvD (SRM_02374).
5) 3-Methyl-2-oxobutanoic acid <=> L-Valine. L-Valine + 2-Oxoglutarate <=> 3-Methyl-2-oxobutanoic acid + L-Glutamate (R01214, EC 2.6.1.42). Catalysed by branched-chain amino acid aminotransferase: ilvE (SRM_02543).
6) New starting compound: 2-Oxobutanoate => (S)-2-Aceto-2-hydroxybutanoate. Pyruvate + 2-Oxobutanoate <=> (S)-2-Aceto-2-hydroxybutanoate + CO2 (R08648, EC 2.2.1.6). Catalysed by acetolactate synthase I/II/III large subunit: ilvB; acetolactate synthase I/III small subunit: ilvH.
7) (S)-2-Aceto-2-hydroxybutanoate <=> (R)-3-Hydroxy-3-methyl-2-oxopentanoate (R05069, EC 1.1.1.86). Catalysed by ketol-acid reductoisomerase: ilvC.
8) (R)-3-Hydroxy-3-methyl-2-oxopentanoate => (R)-2,3-Dihydroxy-3-methylpentanoate. (R)-2,3-Dihydroxy-3-methylpentanoate + NADP+ <=> (R)-3-Hydroxy-3-methyl-2-oxopentanoate + NADPH + H+ (R05068, EC 1.1.1.86). Catalysed by ketol-acid reductoisomerase: ilvC.
9) (R)-2,3-Dihydroxy-3-methylpentanoate => (S)-3-Methyl-2-oxopentanoic acid. (R)-2,3-Dihydroxy-3-methylpentanoate <=> (S)-3-Methyl-2-oxopentanoic acid + H2O (R05070, EC 4.2.1.9). Catalysed by dihydroxy-acid dehydratase: ilvD.
10) (S)-3-Methyl-2-oxopentanoic acid <=> L-Isoleucine. L-Isoleucine + 2-Oxoglutarate <=> (S)-3-Methyl-2-oxopentanoic acid + L-Glutamate (R02199, EC 2.6.1.42). Catalysed by branched-chain amino acid aminotransferase: ilvE.

Histidine biosynthesis, PRPP => histidine (module M00026, complete in this genome):
1) 5-Phospho-alpha-D-ribose 1-diphosphate => 1-(5-Phospho-D-ribosyl)-ATP. 1-(5-Phospho-D-ribosyl)-ATP + Diphosphate <=> ATP + 5-Phospho-alpha-D-ribose 1-diphosphate (R01071, EC 2.4.2.17). Catalysed by ATP phosphoribosyltransferase: hisG (SRM_00905).
2) 1-(5-Phospho-D-ribosyl)-ATP => Phosphoribosyl-AMP. 1-(5-Phospho-D-ribosyl)-ATP + H2O <=> Phosphoribosyl-AMP + Diphosphate (R04035, EC 3.6.1.31). Catalysed by phosphoribosyl-ATP pyrophosphohydrolase: hisIE (SRM_00906).
3) Phosphoribosyl-AMP => 5-(5-Phospho-D-ribosylaminoformimino)-1-(5-phosphoribosyl)-imidazole-4-carboxamide. Phosphoribosyl-AMP + H2O <=> 5-(5-Phospho-D-ribosylaminoformimino)-1-(5-phosphoribosyl)-imidazole-4-carboxamide (R04037, EC 3.5.4.19). Catalysed by phosphoribosyl-AMP cyclohydrolase: hisI (SRM_01216).
4) 5-(5-Phospho-D-ribosylaminoformimino)-1-(5-phosphoribosyl)-imidazole-4-carboxamide <=> N-(5'-Phospho-D-1'-ribulosylformimino)-5-amino-1-(5''-phospho-D-ribosyl)-4-imidazolecarboxamide (R04640, EC 5.3.1.16). Catalysed by phosphoribosylformimino-5-aminoimidazole carboxamide ribotide isomerase: hisA (SRM_01761).
5) N-(5'-Phospho-D-1'-ribulosylformimino)-5-amino-1-(5''-phospho-D-ribosyl)-4-imidazolecarboxamide => D-erythro-1-(Imidazol-4-yl)glycerol 3-phosphate. N-(5'-Phospho-D-1'-ribulosylformimino)-5-amino-1-(5''-phospho-D-ribosyl)-4-imidazolecarboxamide + L-Glutamine <=> D-erythro-1-(Imidazol-4-yl)glycerol 3-phosphate + 1-(5'-Phosphoribosyl)-5-amino-4-imidazolecarboxamide + L-Glutamate (R04558, EC 4.3.2.10). Catalysed by imidazole glycerol-phosphate synthase subunit HisF: hisF (SRM_01762); imidazole glycerol-phosphate synthase subunit HisH: hisH (SRM_01759).
6) D-erythro-1-(Imidazol-4-yl)glycerol 3-phosphate => 3-(Imidazol-4-yl)-2-oxopropyl phosphate. D-erythro-1-(Imidazol-4-yl)glycerol 3-phosphate <=> 3-(Imidazol-4-yl)-2-oxopropyl phosphate + H2O (R03457, EC 4.2.1.19). Catalysed by imidazoleglycerol-phosphate dehydratase: hisB (SRM_01757).
7) 3-(Imidazol-4-yl)-2-oxopropyl phosphate => L-Histidinol phosphate. L-Histidinol phosphate + 2-Oxoglutarate <=> 3-(Imidazol-4-yl)-2-oxopropyl phosphate + L-Glutamate (R03243, EC 2.6.1.9). Catalysed by histidinol-phosphate aminotransferase: hisC (SRM_02352).
8) L-Histidinol phosphate => L-Histidinol. L-Histidinol phosphate + H2O <=> L-Histidinol + Orthophosphate (R03013, EC 3.1.3.15). Catalysed by histidinol-phosphatase: SRM_01536.
9) L-Histidinol => L-Histidinal. L-Histidinol + NAD+ <=> L-Histidinal + NADH + H+ (R03012, EC 1.1.1.23). Catalysed by histidinol dehydrogenase: hisD (SRM_02351).
10) L-Histidinal => L-Histidine. L-Histidinal + H2O + NAD+ <=> L-Histidine + NADH + H+ (R01163, EC 1.1.1.23). Catalysed by histidinol dehydrogenase: hisD.

Tryptophan biosynthesis, chorismate => tryptophan (module M00023, complete in this genome):
1) Chorismate => Anthranilate. Chorismate + Ammonia <=> Anthranilate + Pyruvate + H2O (R00985, EC 4.1.3.27). Catalysed by anthranilate synthase component I: trpE (SRM_01867); anthranilate synthase component II: pabA (SRM_01870). Alternatively: Chorismate + L-Glutamine <=> Anthranilate + Pyruvate + L-Glutamate (R00986, EC 4.1.3.27). Catalysed by anthranilate synthase component I: trpE; anthranilate synthase component II: pabA.
2) Anthranilate => N-(5-Phospho-D-ribosyl)anthranilate. N-(5-Phospho-D-ribosyl)anthranilate + Diphosphate <=> Anthranilate + 5-Phospho-alpha-D-ribose 1-diphosphate (R01073, EC 2.4.2.18). Catalysed by anthranilate phosphoribosyltransferase: trpD (SRM_01871).
3) N-(5-Phospho-D-ribosyl)anthranilate <=> 1-(2-Carboxyphenylamino)-1-deoxy-D-ribulose 5-phosphate (R03509, EC 5.3.1.24). Catalysed by phosphoribosylanthranilate isomerase: trpF (SRM_01873).
4) 1-(2-Carboxyphenylamino)-1-deoxy-D-ribulose 5-phosphate => Indoleglycerol phosphate. 1-(2-Carboxyphenylamino)-1-deoxy-D-ribulose 5-phosphate <=> Indoleglycerol phosphate + CO2 + H2O (R03508, EC 4.1.1.48). Catalysed by indole-3-glycerol phosphate synthase: trpC (SRM_01872).
5) Indoleglycerol phosphate => L-Tryptophan. L-Serine + Indoleglycerol phosphate <=> L-Tryptophan + D-Glyceraldehyde 3-phosphate + H2O (R02722, EC 4.2.1.20). Catalysed by tryptophan synthase alpha chain: trpA (SRM_01875); tryptophan synthase beta chain: trpB2 (SRM_01874).

Glycolysis, core module involving three-carbon compounds (module M00002, complete in this genome):
1) Glycerone phosphate <=> D-Glyceraldehyde 3-phosphate. D-Glyceraldehyde 3-phosphate <=> Glycerone phosphate (R01015, EC 5.3.1.1). Catalysed by triosephosphate isomerase (TIM): tpiA (SRM_02116).
2) D-Glyceraldehyde 3-phosphate <=> 3-Phospho-D-glyceroyl phosphate. D-Glyceraldehyde 3-phosphate + Orthophosphate + NAD+ <=> 3-Phospho-D-glyceroyl phosphate + NADH + H+ (R01061, EC 1.2.1.12). Catalysed by glyceraldehyde 3-phosphate dehydrogenase (phosphorylating): GPD (SRM_01388).
3) 3-Phospho-D-glyceroyl phosphate <=> 3-Phospho-D-glycerate. ATP + 3-Phospho-D-glycerate <=> ADP + 3-Phospho-D-glyceroyl phosphate (R01512, EC 2.7.2.3). Catalysed by phosphoglycerate kinase: pgk_tpi (SRM_01387).
4) 3-Phospho-D-glycerate <=> 2-Phospho-D-glycerate. 2-Phospho-D-glycerate <=> 3-Phospho-D-glycerate (R01518, EC 5.4.2.12). Catalysed by 2,3-bisphosphoglycerate-independent phosphoglycerate mutase: SRM_02205, gpmI (SRM_02575).
5) 2-Phospho-D-glycerate <=> Phosphoenolpyruvate. 2-Phospho-D-glycerate <=> Phosphoenolpyruvate + H2O (R00658, EC 4.2.1.11). Catalysed by enolase 1/2/3: eno2 (SRM_00965).
6) Phosphoenolpyruvate => Pyruvate. ATP + Pyruvate <=> ADP + Phosphoenolpyruvate (R00200, EC 2.7.1.40). Catalysed by pyruvate kinase: pyk (SRM_01227).

Threonine biosynthesis, aspartate => homoserine => threonine (module M00018, complete in this genome):
1) L-Aspartate => 4-Phospho-L-aspartate. ATP + L-Aspartate <=> ADP + 4-Phospho-L-aspartate (R00480, EC 2.7.2.4). Catalysed by aspartate kinase: lysC (SRM_00561), dapG (SRM_01959); bifunctional aspartokinase / homoserine dehydrogenase 1: metL (SRM_00867); bifunctional diaminopimelate decarboxylase / aspartate kinase: dapG (SRM_00378).
2) 4-Phospho-L-aspartate => L-Aspartate 4-semialdehyde. L-Aspartate 4-semialdehyde + Orthophosphate + NADP+ <=> 4-Phospho-L-aspartate + NADPH + H+ (R02291, EC 1.2.1.11). Catalysed by aspartate-semialdehyde dehydrogenase: asd (SRM_02046).
3) L-Aspartate 4-semialdehyde => L-Homoserine. L-Homoserine + NAD+ <=> L-Aspartate 4-semialdehyde + NADH + H+ (R01773, EC 1.1.1.3). Catalysed by homoserine dehydrogenase: thrA (SRM_00562); bifunctional aspartokinase / homoserine dehydrogenase 1: metL. Alternatively: L-Homoserine + NADP+ <=> L-Aspartate 4-semialdehyde + NADPH + H+ (R01775, EC 1.1.1.3). Catalysed by homoserine dehydrogenase: thrA; bifunctional aspartokinase / homoserine dehydrogenase 1: metL.
4) L-Homoserine => O-Phospho-L-homoserine. ATP + L-Homoserine <=> ADP + O-Phospho-L-homoserine (R01771, EC 2.7.1.39). Catalysed by homoserine kinase: thrB (SRM_00866).
5) O-Phospho-L-homoserine => L-Threonine. O-Phospho-L-homoserine + H2O <=> L-Threonine + Orthophosphate (R01466, EC 4.2.3.1). Catalysed by threonine synthase: thrC (SRM_02597).

Pentose phosphate pathway, non-oxidative phase, fructose-6P => ribose-5P (module M00007, complete in this genome):
1) D-Fructose 6-phosphate + D-Glyceraldehyde 3-phosphate <=> D-Erythrose 4-phosphate + D-Xylulose 5-phosphate (R01067, EC 2.2.1.1). Catalysed by transketolase: tktA (SRM_00350).
2) D-Erythrose 4-phosphate + D-Fructose 6-phosphate <=> Sedoheptulose 7-phosphate + D-Glyceraldehyde 3-phosphate. Sedoheptulose 7-phosphate + D-Glyceraldehyde 3-phosphate <=> D-Erythrose 4-phosphate + D-Fructose 6-phosphate (R08575, EC 2.2.1.2). Catalysed by transaldolase: tal (SRM_00351), tal (SRM_02155); transaldolase / glucose-6-phosphate isomerase: tal (SRM_00085).
3) Sedoheptulose 7-phosphate + D-Glyceraldehyde 3-phosphate <=> D-Ribose 5-phosphate + D-Xylulose 5-phosphate (R01641, EC 2.2.1.1). Catalysed by transketolase: tktA.
4) D-Xylulose 5-phosphate <=> D-Ribulose 5-phosphate. D-Ribulose 5-phosphate <=> D-Xylulose 5-phosphate (R01529, EC 5.1.3.1). Catalysed by ribulose-phosphate 3-epimerase: rpe (SRM_00008).
5) D-Ribulose 5-phosphate <=> D-Ribose 5-phosphate. D-Ribose 5-phosphate <=> D-Ribulose 5-phosphate (R01056, EC 5.3.1.6). Catalysed by ribose 5-phosphate isomerase A: rpiA (SRM_00591).

Citrate cycle, first carbon oxidation, oxaloacetate => 2-oxoglutarate (module M00010, complete in this genome):
1) Oxaloacetate + Acetyl-CoA => Citrate. Citrate + CoA <=> Acetyl-CoA + H2O + Oxaloacetate (R00351, EC 2.3.3.5). Catalysed by 2-methylcitrate synthase: gltA (SRM_00569).
2) Citrate => Isocitrate. Citrate <=> cis-Aconitate + H2O (R01325, EC 4.2.1.3). Catalysed by aconitate hydratase A / 2-methylisocitrate dehydratase: citB (SRM_01670), acnA (SRM_02074). Then: Isocitrate <=> cis-Aconitate + H2O (R01900, EC 4.2.1.3). Catalysed by aconitate hydratase A / 2-methylisocitrate dehydratase: citB, acnA. Alternatively: Citrate <=> Isocitrate (R01324, EC 4.2.1.3). Catalysed by aconitate hydratase A / 2-methylisocitrate dehydratase: citB, acnA.
3) Isocitrate => 2-Oxoglutarate. Isocitrate + NADP+ <=> Oxalosuccinate + NADPH + H+ (R01899, EC 1.1.1.42). Catalysed by isocitrate dehydrogenase: icd (SRM_02189). Then: Oxalosuccinate <=> 2-Oxoglutarate + CO2 (R00268, EC 1.1.1.42). Catalysed by isocitrate dehydrogenase: icd. Alternatively: Isocitrate + NADP+ <=> 2-Oxoglutarate + CO2 + NADPH + H+ (R00267, EC 1.1.1.42). Catalysed by isocitrate dehydrogenase: icd. Alternatively: Isocitrate + NAD+ <=> 2-Oxoglutarate + CO2 + NADH + H+ (R00709, EC 1.1.1.41). Catalysed by isocitrate dehydrogenase (NAD+): icd (SRM_01881).

Proline biosynthesis, glutamate => proline (module M00015, complete in this genome):
1) L-Glutamate => L-Glutamyl 5-phosphate. ATP + L-Glutamate <=> ADP + L-Glutamyl 5-phosphate (R00239, EC 2.7.2.11). Catalysed by glutamate 5-kinase: proB (SRM_01441).
2) L-Glutamyl 5-phosphate => L-Glutamate 5-semialdehyde. L-Glutamate 5-semialdehyde + Orthophosphate + NADP+ <=> L-Glutamyl 5-phosphate + NADPH + H+ (R03313, EC 1.2.1.41). Catalysed by glutamate-5-semialdehyde dehydrogenase: proA (SRM_01442).
3) L-Glutamate 5-semialdehyde => (S)-1-Pyrroline-5-carboxylate. L-Glutamate 5-semialdehyde <=> (S)-1-Pyrroline-5-carboxylate + H2O (R03314). Non-enzymatic.
4) (S)-1-Pyrroline-5-carboxylate => L-Proline. L-Proline + NADP+ <=> (S)-1-Pyrroline-5-carboxylate + NADPH + H+ (R01251, EC 1.5.1.2). Catalysed by pyrroline-5-carboxylate reductase: proC (SRM_01758).

Cysteine biosynthesis, homocysteine + serine => cysteine (module M00338, complete in this genome):
1) L-Serine + L-Homocysteine => L-Cystathionine. L-Serine + L-Homocysteine <=> L-Cystathionine + H2O (R01290, EC 4.2.1.22). Catalysed by cystathionine beta-synthase: cysK (SRM_01301), cysB (SRM_03001).
2) L-Cystathionine => L-Cysteine. L-Cystathionine + H2O <=> L-Cysteine + Ammonia + 2-Oxobutanoate (R01001, EC 4.4.1.1). Catalysed by cystathionine gamma-lyase: sufS (SRM_02583); cystathionine gamma-lyase / homocysteine desulfhydrase: metB (SRM_01563).

Lysine biosynthesis, succinyl-DAP pathway, aspartate => lysine (module M00016, partly present):
1) L-Aspartate => 4-Phospho-L-aspartate. Reaction R00480 (lysC, dapG, metL), as in step 1 of module M00018.
2) 4-Phospho-L-aspartate => L-Aspartate 4-semialdehyde. Reaction R02291 (asd), as in step 2 of module M00018.
3) L-Aspartate 4-semialdehyde => (2S,4S)-4-Hydroxy-2,3,4,5-tetrahydrodipicolinate. L-Aspartate 4-semialdehyde + Pyruvate <=> (2S,4S)-4-Hydroxy-2,3,4,5-tetrahydrodipicolinate + H2O (R10147, EC 4.3.3.7). Catalysed by 4-hydroxy-tetrahydrodipicolinate synthase: dapA (SRM_01278), dapA (SRM_01627).
4) (2S,4S)-4-Hydroxy-2,3,4,5-tetrahydrodipicolinate => 2,3,4,5-Tetrahydrodipicolinate. 2,3,4,5-Tetrahydrodipicolinate + NAD+ + H2O <=> (2S,4S)-4-Hydroxy-2,3,4,5-tetrahydrodipicolinate + NADH + H+ (R04198, EC 1.17.1.8). Catalysed by 4-hydroxy-tetrahydrodipicolinate reductase: dapB (SRM_01279). Alternatively: 2,3,4,5-Tetrahydrodipicolinate + NADP+ + H2O <=> (2S,4S)-4-Hydroxy-2,3,4,5-tetrahydrodipicolinate + NADPH + H+ (R04199, EC 1.17.1.8). Catalysed by 4-hydroxy-tetrahydrodipicolinate reductase: dapB.
5) 2,3,4,5-Tetrahydrodipicolinate => N-Succinyl-2-L-amino-6-oxoheptanedioate. Succinyl-CoA + 2,3,4,5-Tetrahydrodipicolinate + H2O <=> CoA + N-Succinyl-2-L-amino-6-oxoheptanedioate (R04365, EC 2.3.1.117). Catalysed by 2,3,4,5-tetrahydropyridine-2,6-dicarboxylate N-succinyltransferase: dapD (SRM_01162).
6) N-Succinyl-2-L-amino-6-oxoheptanedioate => N-Succinyl-LL-2,6-diaminoheptanedioate. N-Succinyl-LL-2,6-diaminoheptanedioate + 2-Oxoglutarate <=> N-Succinyl-2-L-amino-6-oxoheptanedioate + L-Glutamate (R04475, EC 2.6.1.17). Catalysed by acetylornithine/N-succinyldiaminopimelate aminotransferase: argD (SRM_02444).
7) N-Succinyl-LL-2,6-diaminoheptanedioate => LL-2,6-Diaminoheptanedioate. Reaction R02734. No gene is listed for this step.
8) LL-2,6-Diaminoheptanedioate <=> meso-2,6-Diaminoheptanedioate (R02735, EC 5.1.1.7). Catalysed by diaminopimelate epimerase: dapF (SRM_01607).
9) meso-2,6-Diaminoheptanedioate => L-Lysine. meso-2,6-Diaminoheptanedioate <=> L-Lysine + CO2 (R00451, EC 4.1.1.20). Catalysed by bifunctional diaminopimelate decarboxylase / aspartate kinase: dapG.

Methionine biosynthesis, aspartate => homoserine => methionine (module M00017, partly present):
1) L-Aspartate => 4-Phospho-L-aspartate. Reaction R00480 (lysC, dapG, metL), as in step 1 of module M00018.
2) 4-Phospho-L-aspartate => L-Aspartate 4-semialdehyde. Reaction R02291 (asd), as in step 2 of module M00018.
3) L-Aspartate 4-semialdehyde => L-Homoserine. Reaction R01773 (thrA, metL), as in step 3 of module M00018. Alternatively: Reaction R01775 (thrA, metL), as in step 3 of module M00018.
4) L-Homoserine => O-Succinyl-L-homoserine. Succinyl-CoA + L-Homoserine <=> CoA + O-Succinyl-L-homoserine (R01777, EC 2.3.1.46). Catalysed by homoserine O-acetyltransferase/O-succinyltransferase: metX (SRM_00560).
5) O-Succinyl-L-homoserine => L-Cystathionine. O-Succinyl-L-homoserine + L-Cysteine <=> L-Cystathionine + Succinate (R03260, EC 2.5.1.48). Catalysed by cystathionine gamma-synthase: cysA (SRM_01342).
6) From the product of step 3: L-Homoserine => O-Phospho-L-homoserine. Reaction R01771 (thrB), as in step 4 of module M00018.
7) O-Phospho-L-homoserine => L-Cystathionine. Reaction R13363. No gene is listed for this step.
8) L-Cystathionine => L-Homocysteine. Reaction R01286. No gene is listed for this step.
9) L-Homocysteine => L-Methionine. 5-Methyltetrahydropteroyltri-L-glutamate + L-Homocysteine <=> Tetrahydropteroyltri-L-glutamate + L-Methionine (R04405, EC 2.1.1.14). Catalysed by 5-methyltetrahydropteroyltriglutamate--homocysteine methyltransferase: metE (SRM_01458).

Arginine biosynthesis, glutamate => acetylcitrulline => arginine (module M00845, partly present):
1) L-Glutamate => N-Acetyl-L-glutamate. Reaction R00259. No gene is listed for this step.
2) N-Acetyl-L-glutamate => N-Acetyl-L-glutamate 5-phosphate. ATP + N-Acetyl-L-glutamate <=> ADP + N-Acetyl-L-glutamate 5-phosphate (R02649, EC 2.7.2.8). Catalysed by acetylglutamate kinase: argB (SRM_02446).
3) N-Acetyl-L-glutamate 5-phosphate => N-Acetyl-L-glutamate 5-semialdehyde. N-Acetyl-L-glutamate 5-semialdehyde + Orthophosphate + NADP+ <=> N-Acetyl-L-glutamate 5-phosphate + NADPH + H+ (R03443, EC 1.2.1.38). Catalysed by N-acetyl-gamma-glutamyl-phosphate reductase: argC (SRM_02443).
4) N-Acetyl-L-glutamate 5-semialdehyde => N-Acetylornithine. N-Acetylornithine + 2-Oxoglutarate <=> N-Acetyl-L-glutamate 5-semialdehyde + L-Glutamate (R02283, EC 2.6.1.11). Catalysed by acetylornithine/N-succinyldiaminopimelate aminotransferase: argD.
5) N-Acetylornithine + Carbamoyl phosphate => N-Acetyl-L-citrulline. Carbamoyl phosphate + N-Acetylornithine <=> Orthophosphate + N-Acetyl-L-citrulline (R07245, EC 2.1.3.9). Catalysed by N-acetylornithine carbamoyltransferase: argF (SRM_02445).
6) N-Acetyl-L-citrulline => L-Citrulline. N-Acetyl-L-citrulline + H2O <=> Acetate + L-Citrulline (R09107, EC 3.5.1.16). Catalysed by acetylornithine deacetylase: argE (SRM_02447), argE (SRM_03015).
7) L-Citrulline + L-Aspartate => N-(L-Arginino)succinate. ATP + L-Citrulline + L-Aspartate <=> AMP + Diphosphate + N-(L-Arginino)succinate (R01954, EC 6.3.4.5). Catalysed by argininosuccinate synthase: argG (SRM_02441).
8) N-(L-Arginino)succinate => L-Arginine + Fumarate. N-(L-Arginino)succinate <=> Fumarate + L-Arginine (R01086, EC 4.3.2.1). Catalysed by argininosuccinate lyase: argH (SRM_02448).

Shikimate pathway, phosphoenolpyruvate + erythrose-4P => chorismate (module M00022, partly present):
1) Phosphoenolpyruvate + D-Erythrose 4-phosphate => 2-Dehydro-3-deoxy-D-arabino-heptonate 7-phosphate. Phosphoenolpyruvate + D-Erythrose 4-phosphate + H2O <=> 2-Dehydro-3-deoxy-D-arabino-heptonate 7-phosphate + Orthophosphate (R01826, EC 2.5.1.54). Catalysed by 3-deoxy-7-phosphoheptulonate synthase: aroH (SRM_02705).
2) 2-Dehydro-3-deoxy-D-arabino-heptonate 7-phosphate => 3-Dehydroquinate. Reaction R03083. No gene is listed for this step.
3) 3-Dehydroquinate => 3-Dehydroshikimate. 3-Dehydroquinate <=> 3-Dehydroshikimate + H2O (R03084, EC 4.2.1.10). Catalysed by 3-dehydroquinate dehydratase II: aroD (SRM_00574).
4) 3-Dehydroshikimate => Shikimate. Shikimate + NADP+ <=> 3-Dehydroshikimate + NADPH + H+ (R02413, EC 1.1.1.25). Catalysed by shikimate dehydrogenase: aroE (SRM_02503).
5) Shikimate => Shikimate 3-phosphate. ATP + Shikimate <=> ADP + Shikimate 3-phosphate (R02412, EC 2.7.1.71). Catalysed by shikimate kinase: aroK (SRM_00839).
6) Shikimate 3-phosphate => 5-O-(1-Carboxyvinyl)-3-phosphoshikimate. Phosphoenolpyruvate + Shikimate 3-phosphate <=> Orthophosphate + 5-O-(1-Carboxyvinyl)-3-phosphoshikimate (R03460, EC 2.5.1.19). Catalysed by 3-phosphoshikimate 1-carboxyvinyltransferase: aroA (SRM_00850).
7) 5-O-(1-Carboxyvinyl)-3-phosphoshikimate => Chorismate. 5-O-(1-Carboxyvinyl)-3-phosphoshikimate <=> Chorismate + Orthophosphate (R01714, EC 4.2.3.5). Catalysed by chorismate synthase: aroC (SRM_02279).

Phenylalanine biosynthesis, chorismate => phenylpyruvate => phenylalanine (module M00024, partly present):
1) Chorismate <=> Prephenate (R01715, EC 5.4.99.5). Catalysed by chorismate mutase: pheA (SRM_00821).
2) Prephenate => Phenylpyruvate. Prephenate <=> Phenylpyruvate + H2O + CO2 (R01373, EC 4.2.1.51). Catalysed by prephenate dehydratase: pheA (SRM_02170).
3) Phenylpyruvate => L-Phenylalanine. L-Phenylalanine + 2-Oxoglutarate <=> Phenylpyruvate + L-Glutamate (R00694, EC 2.6.1.1, 2.6.1.9). Catalysed by aspartate aminotransferase: aspB (SRM_01132); histidinol-phosphate aminotransferase: hisC.

Tyrosine biosynthesis, chorismate => HPP => tyrosine (module M00025, partly present):
1) Chorismate => Prephenate. Reaction R01715 (pheA), as in step 1 of module M00024.
2) Prephenate => 3-(4-Hydroxyphenyl)pyruvate. Prephenate + NAD+ <=> 3-(4-Hydroxyphenyl)pyruvate + CO2 + NADH + H+ (R01728, EC 1.3.1.12). Catalysed by prephenate dehydrogenase: tyrA (SRM_01816).
3) 3-(4-Hydroxyphenyl)pyruvate => L-Tyrosine. L-Tyrosine + 2-Oxoglutarate <=> 3-(4-Hydroxyphenyl)pyruvate + L-Glutamate (R00734, EC 2.6.1.1, 2.6.1.9). Catalysed by aspartate aminotransferase: aspB; histidinol-phosphate aminotransferase: hisC.

Isoleucine biosynthesis, pyruvate => 2-oxobutanoate (module M00535, partly present):
1) Pyruvate => (R)-2-Methylmalate. Reaction R07399. No gene is listed for this step.
2) (R)-2-Methylmalate => 2-Methylmaleate. (R)-2-Methylmalate <=> 2-Methylmaleate + H2O (R03896, EC 4.2.1.35). Catalysed by 3-isopropylmalate/(R)-2-methylmalate dehydratase large subunit: leuC (SRM_02371); 3-isopropylmalate/(R)-2-methylmalate dehydratase small subunit: leuD (SRM_02373).
3) 2-Methylmaleate => D-erythro-3-Methylmalate. 2-Methylmaleate + H2O <=> D-erythro-3-Methylmalate (R03898, EC 4.2.1.35). Catalysed by 3-isopropylmalate/(R)-2-methylmalate dehydratase large subunit: leuC; 3-isopropylmalate/(R)-2-methylmalate dehydratase small subunit: leuD.
4) D-erythro-3-Methylmalate => 2-Oxobutanoate. 2-Oxobutanoate + CO2 + NADH + H+ <=> D-erythro-3-Methylmalate + NAD+ (R00994, EC 1.1.1.85). Catalysed by 3-isopropylmalate dehydrogenase: leuB (SRM_02369).

Cysteine biosynthesis, methionine => cysteine (module M00609, partly present):
1) L-Methionine => S-Adenosyl-L-methionine. Orthophosphate + Diphosphate + S-Adenosyl-L-methionine <=> ATP + L-Methionine + H2O (R00177, EC 2.5.1.6). Catalysed by S-adenosylmethionine synthetase: metK (SRM_02966).
2) S-Adenosyl-L-methionine => S-Adenosyl-L-homocysteine. Reaction R10404. No gene is listed for this step.
3) S-Adenosyl-L-homocysteine => S-Ribosyl-L-homocysteine. S-Adenosyl-L-homocysteine + H2O <=> S-Ribosyl-L-homocysteine + Adenine (R00194, EC 3.2.2.9). Catalysed by adenosylhomocysteine nucleosidase: mtnN (SRM_01754), SRM_02314.
4) S-Ribosyl-L-homocysteine => L-Homocysteine. Reaction R01291. No gene is listed for this step.
5) L-Homocysteine => L-Cystathionine. Reaction R10305. No gene is listed for this step.
6) L-Cystathionine => L-Cysteine. Reaction R01001 (sufS, metB), as in step 2 of module M00338.

Further reactions:
* L-Threonine => 2-Oxobutanoate. L-Threonine <=> 2-Oxobutanoate + Ammonia (R00996, EC 4.3.1.19). Catalysed by threonine dehydratase: ilvA (SRM_02514).
* N-Acetylornithine => L-Ornithine. N-Acetylornithine + H2O <=> Acetate + L-Ornithine (R00669, EC 3.5.1.16). Catalysed by acetylornithine deacetylase: argE.
* D-Fructose 6-phosphate <=> D-Fructose 1,6-bisphosphate. ATP + D-Fructose 6-phosphate <=> ADP + D-Fructose 1,6-bisphosphate (R00756, EC 2.7.1.11). Catalysed by 6-phosphofructokinase 1: pfkA (SRM_01004); ATP-dependent phosphofructokinase / diphosphate-dependent phosphofructokinase: pfkA (SRM_02332).
* D-Fructose 1,6-bisphosphate <=> D-Glyceraldehyde 3-phosphate. D-Fructose 1,6-bisphosphate <=> Glycerone phosphate + D-Glyceraldehyde 3-phosphate (R01068, EC 4.1.2.13). Catalysed by fructose-bisphosphate aldolase, class I: fbaB (SRM_02117).
* 3-Phosphonooxypyruvate <=> O-Phospho-L-serine. O-Phospho-L-serine + 2-Oxoglutarate <=> 3-Phosphonooxypyruvate + L-Glutamate (R04173, EC 2.6.1.52). Catalysed by phosphoserine aminotransferase: serC (SRM_02433).
* L-Arogenate => L-Phenylalanine. L-Arogenate <=> L-Phenylalanine + H2O + CO2 (R00691, EC 4.2.1.51). Catalysed by prephenate dehydratase: pheA.
* D-Ribose 5-phosphate => 5-Phospho-alpha-D-ribose 1-diphosphate. ATP + D-Ribose 5-phosphate <=> AMP + 5-Phospho-alpha-D-ribose 1-diphosphate (R01049, EC 2.7.6.1). Catalysed by ribose-phosphate pyrophosphokinase: prs (SRM_00535), prs (SRM_00994).
* 3-Methyl-2-oxobutanoic acid => alpha-Isopropylmalate. alpha-Isopropylmalate + CoA <=> Acetyl-CoA + 3-Methyl-2-oxobutanoic acid + H2O (R01213, EC 2.3.3.13). Catalysed by 2-isopropylmalate synthase: leuA (SRM_02370), leuA (SRM_02375).
* alpha-Isopropylmalate => (2R,3S)-3-Isopropylmalate. (2R,3S)-3-Isopropylmalate <=> alpha-Isopropylmalate (R10170, EC 4.2.1.33). Catalysed by 3-isopropylmalate/(R)-2-methylmalate dehydratase large subunit: leuC; 3-isopropylmalate/(R)-2-methylmalate dehydratase small subunit: leuD.
* (2R,3S)-3-Isopropylmalate => 4-Methyl-2-oxopentanoate. (2R,3S)-3-Isopropylmalate + NAD+ <=> 4-Methyl-2-oxopentanoate + CO2 + NADH + H+ (R10052, EC 1.1.1.85). Catalysed by 3-isopropylmalate dehydrogenase: leuB.
* L-Aspartate <=> Oxaloacetate. L-Aspartate + 2-Oxoglutarate <=> Oxaloacetate + L-Glutamate (R00355, EC 2.6.1.1). Catalysed by aspartate aminotransferase: aspB.
* L-Aspartate => L-Asparagine. ATP + L-Aspartate + L-Glutamine + H2O <=> AMP + Diphosphate + L-Asparagine + L-Glutamate (R00578, EC 6.3.5.4). Catalysed by asparagine synthase (glutamine-hydrolysing): asnB (SRM_00215), SRM_00271, asnB (SRM_00276).
* L-Glutamate => L-Glutamine. ATP + L-Glutamate + Ammonia <=> ADP + Orthophosphate + L-Glutamine (R00253, EC 6.3.1.2). Catalysed by glutamine synthetase: glnA (SRM_00461).
* L-Glutamine => L-Glutamate. 2 L-Glutamate + NADP+ <=> L-Glutamine + 2-Oxoglutarate + NADPH + H+ (R00114, EC 1.4.1.13). Catalysed by glutamate synthase (NADPH) small chain: gltD (SRM_01352).
* L-Threonine <=> Glycine. L-Threonine <=> Glycine + Acetaldehyde (R00751, EC 4.1.2.48). Catalysed by threonine aldolase: ltaE (SRM_01615).
* Glycine <=> L-Serine. 5,10-Methylenetetrahydrofolate + Glycine + H2O <=> Tetrahydrofolate + L-Serine (R00945, EC 2.1.2.1). Catalysed by glycine hydroxymethyltransferase: glyA (SRM_00954).
* L-Serine => Pyruvate. L-Serine <=> Pyruvate + Ammonia (R00220, EC 4.3.1.19). Catalysed by threonine dehydratase: ilvA.
* (S)-1-Pyrroline-5-carboxylate => L-Proline. L-Proline + NAD+ <=> (S)-1-Pyrroline-5-carboxylate + NADH + H+ (R01248, EC 1.5.1.2). Catalysed by pyrroline-5-carboxylate reductase: proC.
* L-Phenylalanine => L-Tyrosine. Tetrahydrobiopterin + L-Phenylalanine + Oxygen <=> Dihydrobiopterin + L-Tyrosine + H2O (R01795, EC 1.14.16.1). Catalysed by phenylalanine-4-hydroxylase: phhA (SRM_02286).
* O-Acetyl-L-serine => S-Sulfo-L-cysteine. O-Acetyl-L-serine + Thiosulfate <=> S-Sulfo-L-cysteine + Acetate (R03132, EC 2.5.1.144). Catalysed by S-sulfo-L-cysteine synthase (O-acetyl-L-serine-dependent): cysK (SRM_02254).
* L-Histidinol => L-Histidine. L-Histidinol + 2 NAD+ + H2O <=> L-Histidine + 2 NADH + 2 H+ (R01158, EC 1.1.1.23). Catalysed by histidinol dehydrogenase: hisD.
* L-Leucine <=> 4-Methyl-2-oxopentanoate. L-Leucine + 2-Oxoglutarate <=> 4-Methyl-2-oxopentanoate + L-Glutamate (R01090, EC 2.6.1.42). Catalysed by branched-chain amino acid aminotransferase: ilvE.

Modules complete in this genome:
* Valine/isoleucine biosynthesis, pyruvate => valine / 2-oxobutanoate => isoleucine (M00019)
* Tryptophan biosynthesis, chorismate => tryptophan (M00023)
* Histidine biosynthesis, PRPP => histidine (M00026)
* Cysteine biosynthesis, homocysteine + serine => cysteine (M00338)
* Citrate cycle, first carbon oxidation, oxaloacetate => 2-oxoglutarate (M00010)
* Glycolysis, core module involving three-carbon compounds (M00002)
* PRPP biosynthesis, ribose-5P => PRPP (M00005)
* Pentose phosphate pathway, non-oxidative phase, fructose-6P => ribose-5P (M00007)
* Proline biosynthesis, glutamate => proline (M00015)
* Threonine biosynthesis, aspartate => homoserine => threonine (M00018)
* Isoleucine biosynthesis, threonine => 2-oxobutanoate => isoleucine (M00570)
* Leucine biosynthesis, 2-oxoisovalerate => 2-oxoisocaproate (M00432)
